One subsystem of AGORA2 Acinetobacter baumannii ABNIH23, a genome-scale metabolic model of Acinetobacter baumannii ABNIH23, version 2.01: 10 reactions and 8 genes.

reaction | equation | compartment | EC | gene rule | PMID
Erythrose 4-phosphate dehydrogenase | D-Erythrose 4-phosphate + H2O + NAD+ <-> 4-Phospho-D-erythronate + 2 H+ + NADH | cytosol | 1.2.1.72 | 1094487.3.2961.peg | -
Erythronate 4-phosphate (4per) dehydrogenase | 4-Phospho-D-erythronate + NAD+ <-> H+ + NADH + 2-Oxo-3-hydroxy-4-phosphobutanoate | cytosol | 1.1.1.290 | 1094487.3.3125_3.peg | -
O-Phospho-4-hydroxy-L-threonine:2-oxoglutarate aminotransferase | L-glutamate + 2-Oxo-3-hydroxy-4-phosphobutanoate <-> 2-Oxoglutarate + O-Phospho-4-hydroxy-L-threonine | cytosol | 2.6.1.52 | 1094487.3.1465.peg | -
4-Hydroxy-L-threonine synthase | H2O + O-Phospho-4-hydroxy-L-threonine -> 4-Hydroxy-L-threonine + phosphate | cytosol | 4.2.3.1 | ABNIH23_RS24780 | -
NAD-dependent threonine 4-phosphate dehydrogenase | NAD+ + O-Phospho-4-hydroxy-L-threonine <-> 2-Amino-3-oxo-4-phosphonooxybutyrate + H+ + NADH | cytosol | 1.1.1.262 | 1094487.3.2801_6.peg | -
pyridoxine 5-phosphate synthase | 3-Amino-2-oxopropyl phosphate + 1-deoxy-D-xylulose 5-phosphate -> 2 H2O + H+ + Pyridoxine 5-phosphate + phosphate | cytosol | 2.6.99.2 | 1094487.3.74.peg | -
Pyridoxine 5-Phosphate Oxidase | O2 + Pyridoxine 5-phosphate -> Hydrogen peroxide + Pyridoxal 5-phosphate | cytosol | 1.4.3.5 | 1094487.3.547.peg | -
pyridoxine 5-phosphate oxidase (anaerboic | NAD+ + Pyridoxine 5-phosphate -> H+ + NADH + Pyridoxal 5-phosphate | cytosol | 1.4.3.5 | - | -
Pyridoxine biosynthesis glutamine amidotransferase | Glyceraldehyde 3-phosphate + L-glutamine + D-ribulose 5-phosphate(2-) -> L-glutamate + 3 H2O + H+ + phosphate + Pyridoxal 5-phosphate | cytosol | 2.4.2.- | - | -
Pyridoxamine 5-Phosphate Oxidase | H2O + O2 + Pyridoxamine 5-phosphate -> Hydrogen peroxide + Ammonium + Pyridoxal 5-phosphate | cytosol | 1.4.3.5 | ABNIH23_RS23150 | -

Genes: ABNIH23_RS24780, 1094487.3.2961.peg, 1094487.3.1465.peg, 1094487.3.547.peg, 1094487.3.74.peg, 1094487.3.3125_3.peg, 1094487.3.2801_6.peg, ABNIH23_RS23150

Subsystem: Vitamin B6 metabolism